Glutamate metabolism in Synechocystis sp. PCC 6803
Subsystem of Synechocystis sp. PCC 6803 (matthiaskoenig/cy3sbml), a genome-scale metabolic model of Synechocystis sp. PCC 6803. It holds 8 reactions and 10 genes.

reaction | equation | compartment | EC | gene rule | PMID
Glutamine-fructose-6-phosphate transaminase | D-Fructose 6-phosphate + L-Glutamine -> D-Glucosamine 6-phosphate + L-Glutamate | cytosol | 2.6.1.16 | glmS | -
Gamma-glutamylcysteine synthetase | ATP + L-Cysteine + L-Glutamate -> ADP + Gamma-L-Glutamyl-L-cysteine + H+ + Phosphate | cytosol | 6.3.2.2 | ggt | -
Glutathione synthetase | ATP + Gamma-L-Glutamyl-L-cysteine + Glycine -> ADP + Reduced glutathione + H+ + Phosphate | cytosol | 6.3.2.3 | gshB | -
Glutamate racemase | D-Glutamate <-> L-Glutamate | cytosol | 5.1.1.3 | murI | -
Glutamyl-tRNA synthetase | ATP + L-Glutamate + TRNA (Glu) -> AMP + L-Glutamyl-tRNA(Glu) + Diphosphate | cytosol | 6.1.1.-, 6.1.1.17, 6.1.1.24 | gltX | -
Glutamyl-tRNA(Gln) amidotransferase | ATP + L-Glutamine + L-Glutamyl-tRNA(Gln) + H2O -> ADP + L-Glutaminyl-tRNA(Gln) + L-Glutamate + H+ + Phosphate | cytosol | 6.3.5.7 | pet112 and slr0877 and slr0033 | -
GMP synthase | ATP + Ammonium + Xanthosine 5'-phosphate -> AMP + GMP + 2 H+ + Diphosphate | cytosol | 6.3.5.2 | guaA | -
Nicotinate-mononucleotide adenylyltransferase | ATP + Deamino-NAD+ + L-Glutamine + H2O -> AMP + L-Glutamate + H+ + NAD+ + Diphosphate | cytosol | 6.3.5.1 | nadE | -

Genes: glmS, pet112, slr0877, slr0033, ggt, murI, gltX, guaA, gshB, nadE